# Lysine biosynthesis - Mycobacterium tuberculosis KZN 1435
KEGG pathway mtb00300
Organism: Mycobacterium tuberculosis KZN 1435 (Prokaryotes > Bacteria > Actinomycetota > Mycobacterium)
Projected from a reference pathway through KEGG orthologs, so not all of it need apply to this organism.
Class: Metabolism > Amino acid metabolism

Lysine biosynthesis, succinyl-DAP pathway, aspartate => lysine (module M00016, complete in this genome):
(1) L-Aspartate => 4-Phospho-L-aspartate. ATP + L-Aspartate <=> ADP + 4-Phospho-L-aspartate (R00480, EC 2.7.2.4). Catalysed by aspartate kinase: TBMG_03753.
(2) 4-Phospho-L-aspartate => L-Aspartate 4-semialdehyde. L-Aspartate 4-semialdehyde + Orthophosphate + NADP+ <=> 4-Phospho-L-aspartate + NADPH + H+ (R02291, EC 1.2.1.11). Catalysed by aspartate-semialdehyde dehydrogenase: TBMG_03752.
(3) L-Aspartate 4-semialdehyde => (2S,4S)-4-Hydroxy-2,3,4,5-tetrahydrodipicolinate. L-Aspartate 4-semialdehyde + Pyruvate <=> (2S,4S)-4-Hydroxy-2,3,4,5-tetrahydrodipicolinate + H2O (R10147, EC 4.3.3.7). Catalysed by 4-hydroxy-tetrahydrodipicolinate synthase: TBMG_01222.
(4) (2S,4S)-4-Hydroxy-2,3,4,5-tetrahydrodipicolinate => 2,3,4,5-Tetrahydrodipicolinate. 2,3,4,5-Tetrahydrodipicolinate + NAD+ + H2O <=> (2S,4S)-4-Hydroxy-2,3,4,5-tetrahydrodipicolinate + NADH + H+ (R04198, EC 1.17.1.8). Catalysed by 4-hydroxy-tetrahydrodipicolinate reductase: TBMG_01202. Alternatively: 2,3,4,5-Tetrahydrodipicolinate + NADP+ + H2O <=> (2S,4S)-4-Hydroxy-2,3,4,5-tetrahydrodipicolinate + NADPH + H+ (R04199, EC 1.17.1.8). Catalysed by 4-hydroxy-tetrahydrodipicolinate reductase: TBMG_01202.
(5) 2,3,4,5-Tetrahydrodipicolinate => N-Succinyl-2-L-amino-6-oxoheptanedioate. Succinyl-CoA + 2,3,4,5-Tetrahydrodipicolinate + H2O <=> CoA + N-Succinyl-2-L-amino-6-oxoheptanedioate (R04365, EC 2.3.1.117). Catalysed by 2,3,4,5-tetrahydropyridine-2,6-dicarboxylate N-succinyltransferase: TBMG_02781.
(6) N-Succinyl-2-L-amino-6-oxoheptanedioate <=> N-Succinyl-LL-2,6-diaminoheptanedioate. N-Succinyl-LL-2,6-diaminoheptanedioate + 2-Oxoglutarate <=> N-Succinyl-2-L-amino-6-oxoheptanedioate + L-Glutamate (R04475, EC 2.6.1.17). Catalysed by acetylornithine/N-succinyldiaminopimelate aminotransferase: TBMG_02338; N-succinyldiaminopimelate aminotransferase: TBMG_03132.
(7) N-Succinyl-LL-2,6-diaminoheptanedioate => LL-2,6-Diaminoheptanedioate. N-Succinyl-LL-2,6-diaminoheptanedioate + H2O <=> Succinate + LL-2,6-Diaminoheptanedioate (R02734, EC 3.5.1.18). Catalysed by succinyl-diaminopimelate desuccinylase: TBMG_02780.
(8) LL-2,6-Diaminoheptanedioate <=> meso-2,6-Diaminoheptanedioate (R02735, EC 5.1.1.7). Catalysed by diaminopimelate epimerase: TBMG_01249.
(9) meso-2,6-Diaminoheptanedioate => L-Lysine. meso-2,6-Diaminoheptanedioate <=> L-Lysine + CO2 (R00451, EC 4.1.1.20). Catalysed by diaminopimelate decarboxylase: TBMG_02687.

Further reactions:
* meso-2,6-Diaminoheptanedioate => UDP-N-acetylmuramoyl-L-alanyl-gamma-D-glutamyl-meso-2,6-diaminopimelate. ATP + UDP-N-acetylmuramoyl-L-alanyl-D-glutamate + meso-2,6-Diaminoheptanedioate <=> ADP + Orthophosphate + UDP-N-acetylmuramoyl-L-alanyl-gamma-D-glutamyl-meso-2,6-diaminopimelate (R02788, EC 6.3.2.13). Catalysed by UDP-N-acetylmuramoyl-L-alanyl-D-glutamate--2,6-diaminopimelate ligase: TBMG_01823.
* UDP-N-acetylmuramoyl-L-alanyl-gamma-D-glutamyl-meso-2,6-diaminopimelate => UDP-N-acetylmuramoyl-L-alanyl-D-glutamyl-6-carboxy-L-lysyl-D-alanyl-D-alanine. ATP + UDP-N-acetylmuramoyl-L-alanyl-gamma-D-glutamyl-meso-2,6-diaminopimelate + D-Alanyl-D-alanine <=> ADP + Orthophosphate + UDP-N-acetylmuramoyl-L-alanyl-D-glutamyl-6-carboxy-L-lysyl-D-alanyl-D-alanine (R04617, EC 6.3.2.10). Catalysed by UDP-N-acetylmuramoyl-tripeptide--D-alanyl-D-alanine ligase: TBMG_01824.
* L-Homoserine <=> L-Aspartate 4-semialdehyde. L-Homoserine + NAD+ <=> L-Aspartate 4-semialdehyde + NADH + H+ (R01773, EC 1.1.1.3). Catalysed by homoserine dehydrogenase: TBMG_02686.
* L-Homoserine <=> L-Aspartate 4-semialdehyde. L-Homoserine + NADP+ <=> L-Aspartate 4-semialdehyde + NADPH + H+ (R01775, EC 1.1.1.3). Catalysed by homoserine dehydrogenase: TBMG_02686.

Modules complete in this genome:
* Lysine biosynthesis, succinyl-DAP pathway, aspartate => lysine (M00016)
